One subsystem of Model Exported from COBRA Toolbox (SBRCNottingham/CnecatorGSM), a genome-scale metabolic model of Cupriavidus necator H16: 3 reactions and 8 genes.
The model file names no subsystems; reactions are grouped by the subsystem or pathway that their identifiers have in BiGG, VMH, KEGG or MetaCyc, so a group may be only a fragment of its pathway.

1. SUCCINATE-DEHYDROGENASE-UBIQUINONE-RXN, EC 1.3.5.1
   M Ubiquinones + succinate → M Ubiquinols + fumarate  (cytosol)
   Genes: sdhA [H16_A2630] and sdhB [H16_A2629] and sdhC [H16_A2632] and sdhD [H16_A2631]
   Rhea 13714; KEGG R02164

2. RXN0-1147, EC 2.3.1.61
   CoA + M Oxo glutarate dehydro suc DH lipoyl → succinyl-CoA + M Oxo glutarate dehydrogenase DH lipoyl  (cytosol)
   Genes: odhB [H16_A2324]
   KEGG R02570

3. ACONITATEHYDR-RXN
   H2O + cis-aconitate ⇌ D-threo-isocitrate  (cytosol)
   Genes: acnM [H16_A1907] or acnA [H16_A2638] or acnB [H16_B0568]
   Rhea 22147; KEGG R01900

Subsystem: Citrate cycle (TCA cycle)